SRR9275192.asm1 (Gibbons-Lab/2021_microbiome_course_data): Vitamin B6 metabolism
Organism: an organism or community that the file does not name
3 reactions and 1 gene.
The model file names no subsystems; reactions are grouped by the subsystem or pathway that their identifiers have in BiGG, VMH, KEGG or MetaCyc, so a group may be only a fragment of its pathway.

1. P52O
   2-Oxoglutarate + Pyridoxamine 5'-phosphate → D-Glutamate + Pyridoxal 5'-phosphate  (cytosol)

2. Pyridoxine oxidase, EC 1.1.3.12, 1.4.3.5
   O2 + Pyridoxine → Hydrogen peroxide + Pyridoxal  (cytosol)

3. Pyridoxine:NADP+ 4-oxidoreductase, EC 1.1.1.65
   H+ + NADPH + Pyridoxal → NADP+ + Pyridoxine  (cytosol)
   Genes: k141_65_4